iteration2_140601_ijo1366_reduced (dmccloskey/SBaaS): Oxidative Phosphorylation
Organism: Escherichia coli str. K-12 substr. MG1655
59 reactions and 99 genes.

1. ATP synthase (four protons for one ATP) (periplasm) (ATPS4rpp), EC 3.6.3.14
   ADP [cytoplasm] + 4 H+ [periplasm] + Phosphate [cytoplasm] => H2O [cytoplasm] + ATP [cytoplasm] + 3 H+ [cytoplasm]
   Genes: ((atpF and atpE and atpB) and (atpC and atpD and atpG and atpA and atpH) and atpI) or ((atpF and atpE and atpB) and (atpC and atpD and atpG and atpA and atpH))

2. D-Carnitine-CoA Ligase (CRNDCAL2)
   ATP + CoA + D-Carnitine => ADP + D-carnitinyl-CoA + Phosphate  (cytoplasm)
   Genes: caiC Closed in the default model.

3. CRNCAR_reverse
   D-carnitinyl-CoA => L-Carnitinyl-CoA  (cytoplasm)
   Genes: caiD

4. carnitine-CoA racemase (CRNCAR), EC 5.1.1
   L-Carnitinyl-CoA => D-carnitinyl-CoA  (cytoplasm)
   Genes: caiD

5. Carnityl-CoA dehydratse (CRNCDH), EC 4.2.1.149
   L-Carnitinyl-CoA => crotonobetainyl-CoA + H2O  (cytoplasm)
   Genes: caiD

6. crotonobetainyl-CoA: carnitine CoA transferase (CRNCBCT), EC 2.8.3.21
   crotonobetainyl-CoA + L-Carnitine => crotonobetaine + L-Carnitinyl-CoA  (cytoplasm)
   Genes: caiB

7. CRNBTCT_reverse
   gamma-butyrobetaine + L-Carnitinyl-CoA => gamma-butyrobetainyl-CoA + L-Carnitine  (cytoplasm)
   Genes: caiB

8. gamma-butyrobetainyl-CoA: carnitine CoA transferase (CRNBTCT), EC 2.8.3.21
   gamma-butyrobetainyl-CoA + L-Carnitine => gamma-butyrobetaine + L-Carnitinyl-CoA  (cytoplasm)
   Genes: caiB

9. CRNCBCT_reverse
   crotonobetaine + L-Carnitinyl-CoA => L-Carnitine + crotonobetainyl-CoA  (cytoplasm)
   Genes: caiB

10. Carnitine-CoA Ligase (CRNCAL2)
   ATP + L-Carnitine + CoA => L-Carnitinyl-CoA + ADP + Phosphate  (cytoplasm)
   Genes: caiC Closed in the default model.

11. CRNCDH_reverse
   crotonobetainyl-CoA + H2O => L-Carnitinyl-CoA  (cytoplasm)
   Genes: caiD

12. Crotonobetaine-CoA Ligase (CTBTCAL2)
   crotonobetaine + ATP + CoA => crotonobetainyl-CoA + ADP + Phosphate  (cytoplasm)
   Genes: caiC Closed in the default model.

13. cytochrome oxidase bd (ubiquinol-8: 2 protons) (periplasm) (CYTBDpp)
   0.5 O2 [cytoplasm] + Ubiquinol-8 [cytoplasm] + 2 H+ [cytoplasm] => Ubiquinone-8 [cytoplasm] + 2 H+ [periplasm] + H2O [cytoplasm]
   Genes: (appC and appB) or (cydA and cydB)

14. cytochrome oxidase bo3 (ubiquinol-8: 4 protons) (periplasm) (CYTBO3_4pp)
   0.5 O2 [cytoplasm] + Ubiquinol-8 [cytoplasm] + 4 H+ [cytoplasm] => Ubiquinone-8 [cytoplasm] + 4 H+ [periplasm] + H2O [cytoplasm]
   Genes: cyoD and cyoC and cyoB and cyoA

15. formate dehydrogenase (quinone-8) (periplasm) (FDH4pp)
   Formate [periplasm] + 2 H+ [cytoplasm] + Ubiquinone-8 [cytoplasm] => Ubiquinol-8 [cytoplasm] + CO2 [periplasm] + H+ [periplasm]
   Genes: (fdoI and fdoH and fdoG) or (fdnG and fdnH and fdnI) Closed in the default model.

16. glycerol-3-phosphate dehydrogenase (ubiquinone-8) (G3PD5)
   Glycerol 3-phosphate + Ubiquinone-8 => Ubiquinol-8 + Dihydroxyacetone phosphate  (cytoplasm)
   Genes: (glpA and glpB and glpC) or glpD

17. Glucose dehydrogenase (ubiquinone-8 as acceptor) (periplasm) (GLCDpp)
   Ubiquinone-8 [cytoplasm] + H2O [periplasm] + D-Glucose [periplasm] => Ubiquinol-8 [cytoplasm] + H+ [periplasm] + D-Gluconate [periplasm]
   Genes: gcd or yliI Closed in the default model.

18. hydrogenase (ubiquinone-8: 2 protons) (periplasm) (HYD1pp)
   2 H+ [cytoplasm] + Ubiquinone-8 [cytoplasm] + H2 [cytoplasm] => Ubiquinol-8 [cytoplasm] + 2 H+ [periplasm]
   Genes: (hyaA and hyaB and hyaC) or (hybC and hybB and hybA and hybO) or (hycG and hycF and hycE and hycD and hycC and hycB) Closed in the default model.

19. L-Lactate dehydrogenase (ubiquinone) (L-LACD2)
   Ubiquinone-8 + L-Lactate => Pyruvate + Ubiquinol-8  (cytoplasm)
   Genes: lldD or (ykgE and ykgF and ykgG) Closed in the default model.

20. pyruvate oxidase (POX)
   Pyruvate + Ubiquinone-8 + H2O => CO2 + Ubiquinol-8 + Acetate  (cytoplasm)
   Genes: poxB

21. D-lactate dehydrogenase (LDH_D2)
   Ubiquinone-8 + D-Lactate => Pyruvate + Ubiquinol-8  (cytoplasm)
   Genes: dld

22. NADH dehydrogenase (ubiquinone-8 & 3 protons) (periplasm) (NADH16pp), EC 1.6.5.3
   NADH [cytoplasm] + 4 H+ [cytoplasm] + Ubiquinone-8 [cytoplasm] => Ubiquinol-8 [cytoplasm] + 3 H+ [periplasm] + NAD+ [cytoplasm]
   Genes: nuoN and nuoM and nuoL and nuoK and nuoJ and nuoI and nuoH and nuoG and nuoF and nuoE and nuoC and nuoB and nuoA

23. NADH dehydrogenase (ubiquinone-8 ) (NADH5)
   NADH + H+ + Ubiquinone-8 => Ubiquinol-8 + NAD+  (cytoplasm)
   Genes: ndh

24. NADPH Quinone Reductase (Ubiquinone-8) (NADPHQR2)
   NADPH + H+ + Ubiquinone-8 => NADP+ + Ubiquinol-8  (cytoplasm)
   Genes: mdaB

25. NAD transhydrogenase (NADTRHD), EC 1.6.1.1, 1.6.1.2, 1.6.1.3
   NADPH + NAD+ => NADH + NADP+  (cytoplasm)
   Genes: sthA or (pntB and pntA)

26. Nitrate reductase (Ubiquinol-8) (periplasm) (NO3R1pp)
   Nitrate [cytoplasm] + Ubiquinol-8 [cytoplasm] + 2 H+ [cytoplasm] => H2O [cytoplasm] + Nitrite [cytoplasm] + Ubiquinone-8 [cytoplasm] + 2 H+ [periplasm]
   Genes: (narV and narW and narY and narZ) or (narG and narH and narJ and narI) Closed in the default model.

27. nitrite Reductase (NADH) (NTRIR2x), EC 1.7.1.15, 1.7.1.4
   3 NADH + Nitrite + 5 H+ => 3 NAD+ + Ammonium + 2 H2O  (cytoplasm)
   Genes: nirB and nirD Closed in the default model.

28. polyphosphate kinase (PPK2r)
   ATP + Diphosphate => Inorganic triphosphate + ADP  (cytoplasm)
   Genes: ppk

29. PPK2r_reverse
   Inorganic triphosphate + ADP => ATP + Diphosphate  (cytoplasm)
   Genes: ppk

30. polyphosphate kinase (PPKr)
   ATP + Phosphate => Diphosphate + ADP  (cytoplasm)
   Genes: ppk

31. quinol monooxygenase (Ubiquinol-8) (QMO2)
   2 O2 + Ubiquinol-8 => 2 Superoxide anion + 2 H+ + Ubiquinone-8  (cytoplasm)
   Genes: ygiN Closed in the default model.

32. succinate dehydrogenase (irreversible) (SUCDi)
   Succinate + Ubiquinone-8 => Ubiquinol-8 + Fumarate  (cytoplasm)
   Genes: sdhC and sdhD and sdhA and sdhB

33. NAD(P) transhydrogenase (periplasm) (THD2pp), EC 1.6.1.1
   NADH [cytoplasm] + NADP+ [cytoplasm] + 2 H+ [periplasm] => NAD+ [cytoplasm] + NADPH [cytoplasm] + 2 H+ [cytoplasm]
   Genes: pntB and pntA

34. thioredoxin reductase (NADPH) (TRDR), EC 1.6.4.5, 1.8.1.9
   NADPH + H+ + Oxidized thioredoxin => Reduced thioredoxin + NADP+  (cytoplasm)
   Genes: (trxA and trxB) or (trxB and trxC)

35. ATPS4rpp_reverse
   H2O [cytoplasm] + ATP [cytoplasm] + 3 H+ [cytoplasm] => 4 H+ [periplasm] + ADP [cytoplasm] + Phosphate [cytoplasm]
   Genes: ((atpF and atpE and atpB) and (atpC and atpD and atpG and atpA and atpH) and atpI) or ((atpF and atpE and atpB) and (atpC and atpD and atpG and atpA and atpH))

36. PPKr_reverse
   Diphosphate + ADP => ATP + Phosphate  (cytoplasm)
   Genes: ppk

37. cytochrome oxidase bd (menaquinol-8: 2 protons) (periplasm) (CYTBD2pp)
   2 H+ [cytoplasm] + 0.5 O2 [cytoplasm] + Menaquinol 8 [cytoplasm] => H2O [cytoplasm] + Menaquinone 8 [cytoplasm] + 2 H+ [periplasm]
   Genes: appC and appB

38. Formate Dehydrogenase (menaquinone-8) (periplasm) (FDH5pp)
   Menaquinone 8 [cytoplasm] + Formate [periplasm] + 2 H+ [cytoplasm] => Menaquinol 8 [cytoplasm] + CO2 [periplasm] + H+ [periplasm]
   Genes: (fdnG and fdnH and fdnI) or (fdoI and fdoH and fdoG) Closed in the default model.

39. Dimethyl sulfoxide reductase (Menaquinol 8) (DMSOR1)
   Menaquinol 8 + Dimethyl sulfoxide => Menaquinone 8 + Dimethyl sulfide + H2O  (cytoplasm)
   Genes: (ynfE and ynfF and ynfG and ynfH) or (dmsA and dmsB and dmsC) Closed in the default model.

40. glycerol-3-phosphate dehydrogenase (menaquinone-8) (G3PD6)
   Menaquinone 8 + Glycerol 3-phosphate => Menaquinol 8 + Dihydroxyacetone phosphate  (cytoplasm)
   Genes: glpA and glpB and glpC

41. Dimethyl sulfoxide reductase (Menaquinol 8) (periplasm) (DMSOR1pp)
   Dimethyl sulfoxide [periplasm] + Menaquinol 8 [cytoplasm] => Menaquinone 8 [cytoplasm] + Dimethyl sulfide [periplasm] + H2O [periplasm]
   Genes: torZ and torY Closed in the default model.

42. Hydrogenase (menaquinone8: 2 protons) (periplasm) (HYD2pp)
   Menaquinone 8 [cytoplasm] + H2 [cytoplasm] + 2 H+ [cytoplasm] => Menaquinol 8 [cytoplasm] + 2 H+ [periplasm]
   Genes: (hyaA and hyaB and hyaC) or (hybC and hybB and hybA and hybO) Closed in the default model.

43. Nitrate reductase (Menaquinol-8) (periplasm) (NO3R2pp)
   Menaquinol 8 [cytoplasm] + Nitrate [cytoplasm] + 2 H+ [cytoplasm] => Menaquinone 8 [cytoplasm] + Nitrite [cytoplasm] + 2 H+ [periplasm] + H2O [cytoplasm]
   Genes: (narV and narW and narY and narZ) or (narG and narH and narJ and narI) Closed in the default model.

44. L-Lactate dehydrogenase (menaquinone) (L-LACD3)
   Menaquinone 8 + L-Lactate => Pyruvate + Menaquinol 8  (cytoplasm)
   Genes: lldD or (ykgE and ykgF and ykgG) Closed in the default model.

45. quinol monooxygenase (menaquinol 8) (QMO3)
   2 O2 + Menaquinol 8 => 2 Superoxide anion + Menaquinone 8 + 2 H+  (cytoplasm)
   Genes: ygiN Closed in the default model.

46. NADH dehydrogenase (menaquinone-8 & 0 protons) (NADH10)
   NADH + Menaquinone 8 + H+ => Menaquinol 8 + NAD+  (cytoplasm)
   Genes: ndh

47. Trimethylamine N-oxide reductase (menaquinol 8) (TMAOR1)
   H+ + Menaquinol 8 + Trimethylamine N-oxide => Menaquinone 8 + trimethylamine + H2O  (cytoplasm)
   Genes: (dmsA and dmsB and dmsC) or (ynfE and ynfF and ynfG and ynfH) Closed in the default model.

48. NADH dehydrogenase (menaquinone-8 & 3 protons) (periplasm) (NADH17pp), EC 1.6.5.3
   NADH [cytoplasm] + 4 H+ [cytoplasm] + Menaquinone 8 [cytoplasm] => Menaquinol 8 [cytoplasm] + 3 H+ [periplasm] + NAD+ [cytoplasm]
   Genes: nuoN and nuoM and nuoL and nuoK and nuoJ and nuoI and nuoH and nuoG and nuoF and nuoE and nuoC and nuoB and nuoA

49. Trimethylamine N-oxide reductase (menaquinol 8) (periplasm) (TMAOR1pp)
   Trimethylamine N-oxide [periplasm] + Menaquinol 8 [cytoplasm] + H+ [periplasm] => Menaquinone 8 [cytoplasm] + H2O [periplasm] + trimethylamine [periplasm]
   Genes: (torC and torA) or (torZ and torY) Closed in the default model.

50. NADPH Quinone Reductase (Menaquinone-8) (NADPHQR3)
   Menaquinone 8 + NADPH + H+ => NADP+ + Menaquinol 8  (cytoplasm)
   Genes: mdaB

51. Dimethyl sulfoxide reductase (Demethylmenaquinol 8) (DMSOR2)
   2-Demethylmenaquinol 8 + Dimethyl sulfoxide => 2-Demethylmenaquinone 8 + Dimethyl sulfide + H2O  (cytoplasm)
   Genes: dmsA and dmsB and dmsC Closed in the default model.

52. glycerol-3-phosphate dehydrogenase (demethylmenaquinone-8) (G3PD7), EC 1.1.99.5
   2-Demethylmenaquinone 8 + Glycerol 3-phosphate => 2-Demethylmenaquinol 8 + Dihydroxyacetone phosphate  (cytoplasm)
   Genes: glpA and glpB and glpC

53. Dimethyl sulfoxide reductase (Demethylmenaquinol 8) (periplasm) (DMSOR2pp)
   Dimethyl sulfoxide [periplasm] + 2-Demethylmenaquinol 8 [cytoplasm] => 2-Demethylmenaquinone 8 [cytoplasm] + Dimethyl sulfide [periplasm] + H2O [periplasm]
   Genes: torZ and torY Closed in the default model.

54. Hydrogenase (Demethylmenaquinone-8: 2 protons) (periplasm) (HYD3pp), EC 1.18.99.1
   2-Demethylmenaquinone 8 [cytoplasm] + 2 H+ [cytoplasm] + H2 [cytoplasm] => 2-Demethylmenaquinol 8 [cytoplasm] + 2 H+ [periplasm]
   Genes: (hyaA and hyaB and hyaC) or (hybC and hybB and hybA and hybO) Closed in the default model.

55. Trimethylamine N-oxide reductase (demethylmenaquinol 8) (TMAOR2)
   Trimethylamine N-oxide + 2-Demethylmenaquinol 8 + H+ => 2-Demethylmenaquinone 8 + trimethylamine + H2O  (cytoplasm)
   Genes: dmsA and dmsB and dmsC Closed in the default model.

56. NADH dehydrogenase (demethylmenaquinone-8 & 3 protons) (periplasm) (NADH18pp), EC 1.6.5.3
   2-Demethylmenaquinone 8 [cytoplasm] + NADH [cytoplasm] + 4 H+ [cytoplasm] => 2-Demethylmenaquinol 8 [cytoplasm] + 3 H+ [periplasm] + NAD+ [cytoplasm]
   Genes: nuoN and nuoM and nuoL and nuoK and nuoJ and nuoI and nuoH and nuoG and nuoF and nuoE and nuoC and nuoB and nuoA

57. Trimethylamine N-oxide reductase (demethylmenaquinol 8) (periplasm) (TMAOR2pp)
   Trimethylamine N-oxide [periplasm] + 2-Demethylmenaquinol 8 [cytoplasm] + H+ [periplasm] => 2-Demethylmenaquinone 8 [cytoplasm] + trimethylamine [periplasm] + H2O [periplasm]
   Genes: (torC and torA) or (torZ and torY) Closed in the default model.

58. NADH dehydrogenase (demethylmenaquinone-8 & 0 protons) (NADH9)
   2-Demethylmenaquinone 8 + NADH + H+ => 2-Demethylmenaquinol 8 + NAD+  (cytoplasm)
   Genes: ndh

59. NADPH Quinone Reductase (2-Demethylmenaquinone-8) (NADPHQR4)
   2-Demethylmenaquinone 8 + NADPH + H+ => NADP+ + 2-Demethylmenaquinol 8  (cytoplasm)
   Genes: mdaB

Genes: atpF, atpE, atpB, atpC, atpD, atpG, atpA, atpH, atpI, caiB, caiC, caiD, appC, appB, cydA, cydB, cyoD, cyoC, cyoB, cyoA, ynfE, ynfF, ynfG, ynfH, dmsA, dmsB, dmsC, torZ, torY, fdoI, fdoH, fdoG, fdnG, fdnH, fdnI, glpA, glpB, glpC, glpD, gcd, yliI, hyaA, hyaB, hyaC, hybC, hybB, hybA, hybO, hycG, hycF, hycE, hycD, hycC, hycB, lldD, ykgE, ykgF, ykgG, dld, ndh, nuoN, nuoM, nuoL, nuoK, nuoJ, nuoI, nuoH, nuoG, nuoF, nuoE, nuoC, nuoB, nuoA, mdaB, sthA, pntB, pntA, narV, narW, narY, narZ, narG, narH, narJ, narI, nirB, nirD, poxB, ppk, ygiN, sdhC, sdhD, sdhA, sdhB, torC, torA, trxA, trxB, trxC